Salvage Pathway in Homo sapiens
Subsystem of rbc (FBA) (matthiaskoenig/sbmlutils), a genome-scale metabolic model of Homo sapiens. It holds 3 reactions and 2 genes.

- Adenine + 5-Phospho-alpha-D-ribose 1-diphosphate => AMP + Diphosphate in the cytosol. Adenine phosphoribosyltransferase (EC 2.4.2.7, 2.4.2.8), encoded by AprT_AT1.
- Guanine + 5-Phospho-alpha-D-ribose 1-diphosphate => GMP + Diphosphate in the cytosol. Guanine phosphoribosyltransferase (EC 2.4.2.22, 2.4.2.7, 2.4.2.8), encoded by HprT1_AT1.
- Hypoxanthine + 5-Phospho-alpha-D-ribose 1-diphosphate => IMP + Diphosphate in the cytosol. Hypoxanthine phosphoribosyltransferase (Hypoxanthine) (EC 2.4.2.8), encoded by HprT1_AT1.